Riboflavin metabolism in Kribbella flavida DSM 17836
Subsystem of KBase model GCF_000024345.1, a genome-scale metabolic model of Kribbella flavida DSM 17836. It holds 9 reactions and 7 genes.
The model file names no subsystems; reactions are grouped by the subsystem or pathway that their identifiers have in BiGG, VMH, KEGG or MetaCyc, so a group may be only a fragment of its pathway.

1. D-ribulose 5-phosphate formate-lyase (L-3,4-dihydroxybutan-2-one 4-phosphate-forming) (rxn05040_c0), EC 4.1.99.12
   D-Ribulose5-phosphate -> Formate + H+ + 3-4-dihydroxy-2-butanone4-phosphate  (cytosol)
   Genes: KFLA_RS25455

2. 5-amino-6-(D-ribitylamino)uracil butanedionetransferase (rxn03080_c0), EC 2.5.1.78
   4--1-D-Ribitylamino-5-aminouracil + 3-4-dihydroxy-2-butanone4-phosphate <-> 2 H2O + Phosphate + H+ + 6-7-Dimethyl-8--1-D-ribityllumazine  (cytosol)
   Genes: KFLA_RS25450

3. 6,7-Dimethyl-8-(1-D-ribityl)lumazine:6,7-dimethyl-8-(1-D-ribityl)lumazine 2,3-butanediyltransferase (rxn00048_c0), EC 2.5.1.9
   H+ + 2 6-7-Dimethyl-8--1-D-ribityllumazine -> Riboflavin + 4--1-D-Ribitylamino-5-aminouracil  (cytosol)
   Genes: KFLA_RS25465 and KFLA_RS01560

4. ATP:riboflavin 5'-phosphotransferase (rxn00392_c0), EC 2.7.1.26
   ATP + Riboflavin <-> ADP + FMN + H+  (cytosol)
   Genes: KFLA_RS14620

5. ATP:FMN adenylyltransferase (rxn00122_c0), EC 2.7.7.2
   ATP + FMN -> PPi + FAD  (cytosol)
   Genes: KFLA_RS14620

6. GTP 7,8-8,9-dihydrolase (diphosphate-forming) (rxn00300_c0), EC 3.5.4.25
   3 H2O + GTP -> PPi + Formate + 3 H+ + 2,5-Diamino-6-(5'-phosphoribosylamino)-4-pyrimidineone  (cytosol)
   Genes: KFLA_RS25455

7. 2,5-Diamino-6-hydroxy-4-(5-phosphoribosylamino)-pyrimidine 2-aminohydrolase (rxn02475_c0), EC 3.5.4.26
   H2O + H+ + 2,5-Diamino-6-(5'-phosphoribosylamino)-4-pyrimidineone -> NH3 + 5-Amino-6--5-phosphoribosylaminouracil  (cytosol)
   Genes: KFLA_RS25470 and KFLA_RS12380

8. 5-amino-6-(5-phosphoribitylamino)uracil:NADP+ 1'-oxidoreductase (rxn02474_c0), EC 1.1.1.193
   NADP + 5-Amino-6--5-phosphoribitylaminouracil <-> NADPH + H+ + 5-Amino-6--5-phosphoribosylaminouracil  (cytosol)
   Genes: KFLA_RS25470 and KFLA_RS12380

9. pyrimidine phosphatase (rxn05039_c0), EC 3.1.3.-, 3.1.3.104
   H2O + 5-Amino-6--5-phosphoribitylaminouracil -> Phosphate + 4--1-D-Ribitylamino-5-aminouracil  (cytosol)

Genes: KFLA_RS25455, KFLA_RS14620, KFLA_RS25450, KFLA_RS25465, KFLA_RS01560, KFLA_RS25470, KFLA_RS12380